One subsystem of AGORA2 Streptococcus agalactiae FSL S3 128, a genome-scale metabolic model of Streptococcus agalactiae FSL S3 128, version 2.01: 18 reactions and 3 genes.

1. Hydrolysis of L-alanyl-L-aspartate, EC 3.4.11.23
   L-alanyl-L-aspartate + H2O <-> L-alanine + L-aspartate  (cytosol)
   Genes: (SAG0033_RS0107915 or QOR44_RS04050 [WP_000631567.1]) or SAG0033_RS0106700

2. Hydrolysis of L-alanyl-L-glutamine, EC 3.4.11.23
   L-alanyl-L-glutamine + H2O <-> L-alanine + L-glutamine  (cytosol)
   Genes: (QOR44_RS04050 [WP_000631567.1] or SAG0033_RS0107915) or SAG0033_RS0106700

3. Hydrolysis of L-alanyl-L-glutamate, EC 3.4.11.23
   L-alanyl-L-glutamate + H2O <-> L-alanine + L-glutamate  (cytosol)
   Genes: (QOR44_RS04050 [WP_000631567.1] or SAG0033_RS0107915) or SAG0033_RS0106700

4. Hydrolysis of L-alanylglycine, EC 3.4.11.23
   L-alanylglycine + H2O <-> L-alanine + Glycine  (cytosol)
   Genes: (QOR44_RS04050 [WP_000631567.1] or SAG0033_RS0107915) or SAG0033_RS0106700

5. Hydrolysis of L-alanyl-L-histidine, EC 3.4.11.23
   L-alanyl-L-histidine + H2O <-> L-alanine + L-histidine  (cytosol)
   Genes: (QOR44_RS04050 [WP_000631567.1] or SAG0033_RS0107915) or SAG0033_RS0106700

6. Hydrolysis of L-alanyl-L-leucine, EC 3.4.11.23
   L-alanyl-L-leucine + H2O <-> L-alanine + L-leucine  (cytosol)
   Genes: (SAG0033_RS0107915 or QOR44_RS04050 [WP_000631567.1]) or SAG0033_RS0106700

7. Hydrolysis of L-alanyl-L-threonine, EC 3.4.11.23
   L-alanyl-L-threonine + H2O <-> L-alanine + L-threonine  (cytosol)
   Genes: (SAG0033_RS0107915 or QOR44_RS04050 [WP_000631567.1]) or SAG0033_RS0106700

8. Hydrolysis of L-methionyl-L-alanine, EC 3.4.11.23
   H2O + L-methionyl-L-alanine <-> L-alanine + L-methionine  (cytosol)
   Genes: (QOR44_RS04050 [WP_000631567.1] or SAG0033_RS0107915) or SAG0033_RS0106700

9. Hydrolysis of Glycyl-L-methionine, EC 3.4.11.23
   Glycyl-L-methionine + H2O <-> Glycine + L-methionine  (cytosol)
   Genes: (SAG0033_RS0107915 or QOR44_RS04050 [WP_000631567.1]) or SAG0033_RS0106700

10. Hydrolysis of Glycyl-L-asparagine, EC 3.4.11.23
   Glycyl-L-asparagine + H2O <-> L-asparagine + Glycine  (cytosol)
   Genes: (SAG0033_RS0107915 or QOR44_RS04050 [WP_000631567.1]) or SAG0033_RS0106700

11. Hydrolysis of Glycyl-L-aspartate, EC 3.4.11.23
   Glycyl-L-aspartate + H2O <-> L-aspartate + Glycine  (cytosol)
   Genes: (QOR44_RS04050 [WP_000631567.1] or SAG0033_RS0107915) or SAG0033_RS0106700

12. Hydrolysis of Glycyl-L-glutamine, EC 3.4.11.23
   Glycyl-L-glutamine + H2O <-> L-glutamine + Glycine  (cytosol)
   Genes: (SAG0033_RS0107915 or QOR44_RS04050 [WP_000631567.1]) or SAG0033_RS0106700

13. Hydrolysis of Glycyl-L-glutamate, EC 3.4.11.23
   Glycyl-L-glutamate + H2O <-> L-glutamate + Glycine  (cytosol)
   Genes: (SAG0033_RS0107915 or QOR44_RS04050 [WP_000631567.1]) or SAG0033_RS0106700

14. Hydrolysis of Glycylleucine, EC 3.4.11.2
   Glycylleucine + H2O <-> Glycine + L-leucine  (cytosol)
   Genes: (SAG0033_RS0107915 or QOR44_RS04050 [WP_000631567.1]) or SAG0033_RS0106700

15. Hydrolysis of Glycylphenylalanine, EC 3.4.11.2
   Glycylphenylalanine + H2O <-> Glycine + L-phenylalanine  (cytosol)
   Genes: (SAG0033_RS0107915 or QOR44_RS04050 [WP_000631567.1]) or SAG0033_RS0106700

16. Hydrolysis of Prolylglycine, EC 3.4.13.18
   Glycylproline + H2O <-> Glycine + L-proline  (cytosol)
   Genes: (QOR44_RS04050 [WP_000631567.1] or SAG0033_RS0107915) or SAG0033_RS0106700

17. Hydrolysis of Glycyl-L-tyrosine, EC 3.4.11.23
   Glycyl-L-tyrosine + H2O <-> Glycine + L-tyrosine  (cytosol)
   Genes: (QOR44_RS04050 [WP_000631567.1] or SAG0033_RS0107915) or SAG0033_RS0106700

18. Gly-Cys aminopeptidase
   Gly-Cys + H2O -> L-cysteine + Glycine  (cytosol)
   Genes: (QOR44_RS04050 [WP_000631567.1] or SAG0033_RS0107915) or SAG0033_RS0106700

Genes: SAG0033_RS0107915, QOR44_RS04050, SAG0033_RS0106700

Subsystem: Peptide metabolism